One subsystem of PS_utrecht_gapfilled_RCH2-N-Acetyl-D-glucosamine (NJPBioInfoProjects/bf768_final_project_psimiae_database), a genome-scale metabolic model of an organism or community that the file does not name: 7 reactions.
The model file names no subsystems; reactions are grouped by the subsystem or pathway that their identifiers have in BiGG, VMH, KEGG or MetaCyc, so a group may be only a fragment of its pathway.

reaction | equation | compartment | EC | gene rule | PMID
L-glutamate 5-semialdehyde dehydratase (spontaneous) | L-Glutamate5-semialdehyde -> H2O + H+ + 1-Pyrroline-5-carboxylate | cytosol | - | - | -
L-Proline:NAD+ 5-oxidoreductase | 1-Pyrroline-5-carboxylate + NADH + 2 H+ -> L-Proline + NAD | cytosol | 1.5.1.2 | - | -
Carbamoyl-phosphate:L-ornithine carbamoyltransferase | Ornithine + Carbamoylphosphate -> Citrulline + H+ + Phosphate | cytosol | 2.1.3.3 | - | -
L-Arginine iminohydrolase | Citrulline + NH3 -> L-Arginine + H2O | cytosol | 3.5.3.6 | - | -
L-ornithine carboxy-lyase (putrescine-forming) | H+ + Ornithine -> Putrescine + CO2 | cytosol | 4.1.1.17 | - | -
carboxyspermidine:NADP+ oxidoreductase | NADPH + H+ + L-Aspartate4-semialdehyde + Putrescine -> NADP + H2O + (2S)-2-amino-5-[(3-aminopropyl)amino]pentanoate | cytosol | 1.5.1.-, 1.5.1.43 | - | -
carboxyspermidine carboxy-lyase (spermidine-forming) | H+ + (2S)-2-amino-5-[(3-aminopropyl)amino]pentanoate -> Spermidine + CO2 | cytosol | 4.1.1.96, 4.1.1.- | - | -

Subsystem: Arginine and proline metabolism